Path2Models BMID000000140724: Lysine biosynthesis
Organism: Bacillus amyloliquefaciens subsp. plantarum CAU B946
17 reactions and 18 genes.
The model assigns no subsystems; reactions are grouped by the KEGG pathway of their KEGG reaction, so a group may be only a fragment of its pathway. Arrows are two-way because the pipeline did not curate directions.

1. ATP:L-aspartate 4-phosphotransferase, EC 2.7.2.4
   ATP + L-aspartate(1-) ⇌ 4-phosphonato-L-aspartic acid(2-) + ADP  (intracellular)
   Genes: BACAU_0340 or BACAU_1631 or BACAU_2570
   KEGG R00480

2. L-Aspartate-4-semialdehyde:NADP+ oxidoreductase (phosphorylating), EC 1.2.1.11
   H(+) + 4-phosphonato-L-aspartic acid(2-) + NADPH ⇌ L-aspartate 4-semialdehyde + NADP(+) + phosphate  (intracellular)
   Genes: BACAU_1630
   KEGG R02291

3. L-Homoserine:NAD+ oxidoreductase, EC 1.1.1.3
   H(+) + NADH(2-) + L-aspartate 4-semialdehyde ⇌ L-homoserine zwitterion + NAD(+)  (intracellular)
   Genes: BACAU_2966
   KEGG R01773

4. L-homoserine:NADP+ oxidoreductase, EC 1.1.1.3
   H(+) + L-aspartate 4-semialdehyde + NADPH ⇌ L-homoserine zwitterion + NADP(+)  (intracellular)
   Genes: BACAU_2966
   KEGG R01775

5. 2,3,4,5-Tetrahydrodipicolinate:NADP+ oxidoreductase, EC 1.3.1.26
   H(+) + NADPH + (S)-2,3-dihydrodipicolinate ⇌ (S)-2,3,4,5-tetrahydrodipicolinate(2-) + NADP(+)  (intracellular)
   Genes: BACAU_2072
   KEGG R04199

6. LysW-gamma-L-alpha-aminoadipate 6-semialdehyde:NADP+ 6-oxidoreductase (phosphorylating), EC 1.2.1.-
   H(+) + LysW-gamma-L-alpha-aminoadipyl 6-phosphate + NADPH ⇌ 2 H(+) + LysW-gamma-L-alpha-aminoadipate 6-semialdehyde + NADP(+) + phosphate  (intracellular)
   Genes: BACAU_3562
   KEGG R09777

7. 2,3,4,5-Tetrahydrodipicolinate:NAD+ oxidoreductase, EC 1.3.1.26
   H(+) + NADH(2-) + (S)-2,3-dihydrodipicolinate ⇌ (S)-2,3,4,5-tetrahydrodipicolinate(2-) + NAD(+)  (intracellular)
   Genes: BACAU_2072
   KEGG R04198

8. Acetyl-CoA:L-2,3,4,5-tetrahydrodipicolinate N2-acetyltransferase, EC 2.3.1.89
   H2O + acetyl-CoA(4-) + (S)-2,3,4,5-tetrahydrodipicolinate(2-) ⇌ CoA + (S)-2-acetamido-6-oxopimelate(2-)  (intracellular)
   Genes: BACAU_1369
   KEGG R04364

9. R04467, EC 2.6.1.-
   (S)-2-acetamido-6-oxopimelate(2-) + L-glutamate ⇌ N-acetyl-LL-2,6-diaminopimelate(1-) + 2-oxoglutarate  (intracellular)
   Genes: BACAU_1350
   KEGG R04467

10. N6-Acetyl-LL-2,6-diaminoheptanedioate amidohydrolase, EC 3.5.1.47
   acetate + (2S,6S)-2,6-diaminopimelic acid dizwitterion ⇌ N-acetyl-LL-2,6-diaminopimelate(1-) + H2O  (intracellular)
   Genes: BACAU_1370
   KEGG R02733

11. L-aspartate-4-semialdehyde hydro-lyase [adding pyruvate and cyclizing; (2S,4S)-4-hydroxy-2,3,4,5-tetrahydrodipicolinate-forming], EC 4.3.3.-, 4.3.3.7
   pyruvate + L-aspartate 4-semialdehyde ⇌ H(+) + H2O + (4S)-4-hydroxy-2,3,4,5-tetrahydro-(2S)-dipicolinate  (intracellular)
   Genes: BACAU_0491 or BACAU_1632
   KEGG R10147

12. UDP-N-acetylmuramoyl-L-alanyl-D-glutamyl-meso-2,6-diaminoheptanedioate:D-alanyl-D-alanine ligase(ADP-forming), EC 6.3.2.10, 6.3.2.15
   H(+) + UDP-N-acetylmuramoyl-L-alanyl-D-glutamyl-6-carboxy-L-lysyl-D-alanyl-D-alanine + ADP + phosphate ⇌ UDP-N-acetylmuramoyl-L-alanyl-D-gamma-glutamyl-meso-2,6-diaminoheptanedioate(4-) + ATP + D-alanyl-D-alanine  (intracellular)
   Genes: BACAU_0430
   KEGG R04617

13. UDP-N-acetylmuramoyl-L-alanyl-D-glutamate:(L)-meso-2,6-diaminoheptanedioate gamma-ligase (ADP-forming), EC 6.3.2.13
   H(+) + UDP-N-acetylmuramoyl-L-alanyl-D-gamma-glutamyl-meso-2,6-diaminoheptanedioate(4-) + ADP + phosphate ⇌ ATP + meso-2,6-diaminopimelic acid dizwitterion + UDP-N-acetylmuramoyl-L-alanyl-D-glutamate(4-)  (intracellular)
   Genes: BACAU_1475
   KEGG R02788

14. LL-2,6-Diaminoheptanedioate 2-epimerase, EC 5.1.1.7
   (2S,6S)-2,6-diaminopimelic acid dizwitterion ⇌ meso-2,6-diaminopimelic acid dizwitterion  (intracellular)
   Genes: BACAU_2957
   KEGG R02735

15. meso-2,6-diaminoheptanedioate carboxy-lyase (L-lysine-forming), EC 4.1.1.20
   H(+) + meso-2,6-diaminopimelic acid dizwitterion ⇌ CO(2) + L-lysinium(1+)  (intracellular)
   Genes: BACAU_2158
   KEGG R00451

16. N-Succinyl-LL-2,6-diaminoheptanedioate amidohydrolase, EC 3.5.1.18
   succinate(2-) + (2S,6S)-2,6-diaminopimelic acid dizwitterion ⇌ N-(3-carboxylatopropionyl)-LL-2,6-diaminopimelate(2-) + H2O  (intracellular)
   Genes: BACAU_2724
   KEGG R02734

17. 2-Hydroxybutane-1,2,4-tricarboxylate hydro-lyase, EC 4.2.1.114, 4.2.1.36, 4.2.1.79
   H2O + but-1-ene-1,2,4-tricarboxylate ⇌ (2R)-homocitrate  (intracellular)
   Genes: BACAU_1739
   KEGG R03444